community_ESG (SophiaSantos/DesignOptimizationMicrobialCommunities): Reactions with no subsystem (part 1 of 12)
Organism: an organism or community that the file does not name
1511 reactions.

reaction | equation | compartment | EC | gene rule | PMID
R00658__cytop_damyloliticus: 2-Phospho-D-glycerate <=> Phosphoenolpyruvate + H2O (damyloliticus) | 2-Phospho-D-glycerate (damyloliticus) <=> Phosphoenolpyruvate (damyloliticus) + H2O (damyloliticus) | cytoplasmic (damyloliticus) | - | - | -
R01138__cytop_damyloliticus: dATP + Pyruvate <=> dADP + Phosphoenolpyruvate (damyloliticus) | dATP (damyloliticus) + Pyruvate (damyloliticus) <=> dADP (damyloliticus) + Phosphoenolpyruvate (damyloliticus) | cytoplasmic (damyloliticus) | - | - | -
R01137__cytop_damyloliticus: ATP + dADP <=> ADP + dATP (damyloliticus) | dADP (damyloliticus) + ATP (damyloliticus) <=> ADP (damyloliticus) + dATP (damyloliticus) | cytoplasmic (damyloliticus) | - | - | -
e_DNA__cytop_damyloliticus: 0.9027266398146746 dTTP + 0.7267611397025899 dCTP + 0.7245671261560641 dGTP + 0.8834389684877538 dATP => 1 e-DNA + 3.237493874161082 PPI (damyloliticus) | 0.724567 dGTP (damyloliticus) + 0.726761 dCTP (damyloliticus) + 0.902727 dTTP (damyloliticus) + 0.883439 dATP (damyloliticus) => 3.23749 Diphosphate (damyloliticus) + e-DNA (damyloliticus) | cytoplasmic (damyloliticus) | - | - | -
R00529__cytop_damyloliticus: ATP + Sulfate <=> Diphosphate + Adenylyl sulfate (damyloliticus) | ATP (damyloliticus) + Sulfate (damyloliticus) <=> Diphosphate (damyloliticus) + Adenylyl sulfate (damyloliticus) | cytoplasmic (damyloliticus) | - | - | -
R01618__cytop_damyloliticus: Adenylyl sulfate + ATP <=> Sulfate + P1,P4-Bis(5'-adenosyl)tetraphosphate (damyloliticus) | ATP (damyloliticus) + Adenylyl sulfate (damyloliticus) <=> P1,P4-Bis(5'-adenosyl)tetraphosphate (damyloliticus) + Sulfate (damyloliticus) | cytoplasmic (damyloliticus) | - | - | -
R00509__cytop_damyloliticus: ATP + Adenylyl sulfate <=> ADP + 3'-Phosphoadenylyl sulfate (damyloliticus) | ATP (damyloliticus) + Adenylyl sulfate (damyloliticus) <=> ADP (damyloliticus) + 3'-Phosphoadenylyl sulfate (damyloliticus) | cytoplasmic (damyloliticus) | - | - | -
R02021__cytop_damyloliticus: Thioredoxin + 3'-Phosphoadenylyl sulfate => Thioredoxin disulfide + Sulfite + Adenosine 3',5'-bisphosphate (damyloliticus) | Thioredoxin (damyloliticus) + 3'-Phosphoadenylyl sulfate (damyloliticus) => Thioredoxin disulfide (damyloliticus) + Sulfite (damyloliticus) + Adenosine 3',5'-bisphosphate (damyloliticus) | cytoplasmic (damyloliticus) | - | - | -
R00188__cytop_damyloliticus: Adenosine 3',5'-bisphosphate + H2O => AMP + Orthophosphate (damyloliticus) | Adenosine 3',5'-bisphosphate (damyloliticus) + H2O (damyloliticus) => AMP (damyloliticus) + Orthophosphate (damyloliticus) | cytoplasmic (damyloliticus) | - | - | -
R10836__cytop_damyloliticus: AMP + Orthophosphate <=> Adenine + D-Ribose 1,5-bisphosphate (damyloliticus) | AMP (damyloliticus) + Orthophosphate (damyloliticus) <=> Adenine (damyloliticus) + D-Ribose 1,5-bisphosphate (damyloliticus) | cytoplasmic (damyloliticus) | - | - | -
R01244__cytop_damyloliticus: Adenine + H2O => Hypoxanthine + Ammonia (damyloliticus) | Adenine (damyloliticus) + H2O (damyloliticus) => Hypoxanthine (damyloliticus) + Ammonia (damyloliticus) | cytoplasmic (damyloliticus) | - | - | -
R01863__cytop_damyloliticus: Hypoxanthine + alpha-D-Ribose 1-phosphate => Inosine + Orthophosphate (damyloliticus) | Hypoxanthine (damyloliticus) + alpha-D-Ribose 1-phosphate (damyloliticus) => Inosine (damyloliticus) + Orthophosphate (damyloliticus) | cytoplasmic (damyloliticus) | - | - | -
R01126__cytop_damyloliticus: Orthophosphate + Inosine <=> H2O + IMP (damyloliticus) | Inosine (damyloliticus) + Orthophosphate (damyloliticus) <=> IMP (damyloliticus) + H2O (damyloliticus) | cytoplasmic (damyloliticus) | - | - | -
R01135__cytop_damyloliticus: GTP + IMP + L-Aspartate => GDP + Orthophosphate + N6-(1,2-Dicarboxyethyl)-AMP (damyloliticus) | L-Aspartate (damyloliticus) + GTP (damyloliticus) + IMP (damyloliticus) => Orthophosphate (damyloliticus) + GDP (damyloliticus) + N6-(1,2-Dicarboxyethyl)-AMP (damyloliticus) | cytoplasmic (damyloliticus) | - | - | -
R01083__cytop_damyloliticus: N6-(1,2-Dicarboxyethyl)-AMP => Fumarate + AMP (damyloliticus) | N6-(1,2-Dicarboxyethyl)-AMP (damyloliticus) => Fumarate (damyloliticus) + AMP (damyloliticus) | cytoplasmic (damyloliticus) | - | - | -
R04559__cytop_damyloliticus: 1-(5'-Phosphoribosyl)-5-amino-4-(N-succinocarboxamide)-imidazole <=> Fumarate + 1-(5'-Phosphoribosyl)-5-amino-4-imidazolecarboxamide (damyloliticus) | 1-(5'-Phosphoribosyl)-5-amino-4-(N-succinocarboxamide)-imidazole (damyloliticus) <=> Fumarate (damyloliticus) + 1-(5'-Phosphoribosyl)-5-amino-4-imidazolecarboxamide (damyloliticus) | cytoplasmic (damyloliticus) | - | - | -
R06975__cytop_damyloliticus: Formate + ATP + 1-(5'-Phosphoribosyl)-5-amino-4-imidazolecarboxamide <=> ADP + Orthophosphate + 1-(5'-Phosphoribosyl)-5-formamido-4-imidazolecarboxamide (damyloliticus) | ATP (damyloliticus) + 1-(5'-Phosphoribosyl)-5-amino-4-imidazolecarboxamide (damyloliticus) + Formate (damyloliticus) <=> ADP (damyloliticus) + 1-(5'-Phosphoribosyl)-5-formamido-4-imidazolecarboxamide (damyloliticus) + Orthophosphate (damyloliticus) | cytoplasmic (damyloliticus) | - | - | -
R01127__cytop_damyloliticus: 1-(5'-Phosphoribosyl)-5-formamido-4-imidazolecarboxamide => IMP + H2O (damyloliticus) | 1-(5'-Phosphoribosyl)-5-formamido-4-imidazolecarboxamide (damyloliticus) => IMP (damyloliticus) + H2O (damyloliticus) | cytoplasmic (damyloliticus) | - | - | -
R01130__cytop_damyloliticus: IMP + NAD+ + H2O <=> Xanthosine 5'-phosphate + NADH + H+ (damyloliticus) | IMP (damyloliticus) + NAD+ (damyloliticus) + H2O (damyloliticus) <=> NADH (damyloliticus) + Xanthosine 5'-phosphate (damyloliticus) + H+ (damyloliticus) | cytoplasmic (damyloliticus) | - | - | -
R01465__cytop_damyloliticus: L-Threonine + NAD+ <=> L-2-Amino-3-oxobutanoic acid + NADH + H+ (damyloliticus) | L-Threonine (damyloliticus) + NAD+ (damyloliticus) <=> NADH (damyloliticus) + H+ (damyloliticus) + L-2-Amino-3-oxobutanoic acid (damyloliticus) | cytoplasmic (damyloliticus) | - | - | -
R00371__cytop_damyloliticus: Acetyl-CoA + Glycine <=> CoA + L-2-Amino-3-oxobutanoic acid (damyloliticus) | Glycine (damyloliticus) + Acetyl-CoA (damyloliticus) <=> CoA (damyloliticus) + L-2-Amino-3-oxobutanoic acid (damyloliticus) | cytoplasmic (damyloliticus) | - | - | -
R01197__cytop_damyloliticus: CoA + 2-Oxoglutarate + 2 Oxidized ferredoxin <=> CO2 + 2 H+ + Succinyl-CoA + 2 Reduced ferredoxin (damyloliticus) | CoA (damyloliticus) + 2 Oxidized ferredoxin (damyloliticus) + 2-Oxoglutarate (damyloliticus) <=> Succinyl-CoA (damyloliticus) + CO2 (damyloliticus) + 2 Reduced ferredoxin (damyloliticus) + 2 H+ (damyloliticus) | cytoplasmic (damyloliticus) | - | - | -
R09502__cytop_damyloliticus: Thioredoxin disulfide + 2 H+ + 2 Reduced ferredoxin => Thioredoxin + 2 Oxidized ferredoxin (damyloliticus) | 2 Reduced ferredoxin (damyloliticus) + Thioredoxin disulfide (damyloliticus) + 2 H+ (damyloliticus) => 2 Oxidized ferredoxin (damyloliticus) + Thioredoxin (damyloliticus) | cytoplasmic (damyloliticus) | - | - | -
R07157__cytop_damyloliticus: CO + H2O + 2 Oxidized ferredoxin => CO2 + 2 Reduced ferredoxin + 2 H+ (damyloliticus) | CO (damyloliticus) + 2 Oxidized ferredoxin (damyloliticus) + H2O (damyloliticus) => CO2 (damyloliticus) + 2 Reduced ferredoxin (damyloliticus) + 2 H+ (damyloliticus) | cytoplasmic (damyloliticus) | - | - | -
R01195__cytop_damyloliticus: 2 Reduced ferredoxin + NADP+ + H+ => 2 Oxidized ferredoxin + NADPH (damyloliticus) | NADP+ (damyloliticus) + 2 Reduced ferredoxin (damyloliticus) + H+ (damyloliticus) => NADPH (damyloliticus) + 2 Oxidized ferredoxin (damyloliticus) | cytoplasmic (damyloliticus) | - | - | -
R08571__cytop_damyloliticus: H2O + D-Glyceraldehyde + Oxidized ferredoxin => 2 H+ + D-Glycerate + Reduced ferredoxin (damyloliticus) | D-Glyceraldehyde (damyloliticus) + Oxidized ferredoxin (damyloliticus) + H2O (damyloliticus) => Reduced ferredoxin (damyloliticus) + 2 H+ (damyloliticus) + D-Glycerate (damyloliticus) | cytoplasmic (damyloliticus) | - | - | -
R01196__cytop_damyloliticus: 2 Reduced ferredoxin + Acetyl-CoA + CO2 + 2 H+ => 2 Oxidized ferredoxin + Pyruvate + CoA (damyloliticus) | 2 Reduced ferredoxin (damyloliticus) + CO2 (damyloliticus) + Acetyl-CoA (damyloliticus) + 2 H+ (damyloliticus) => CoA (damyloliticus) + 2 Oxidized ferredoxin (damyloliticus) + Pyruvate (damyloliticus) | cytoplasmic (damyloliticus) | - | - | -
R00352__cytop_damyloliticus: ATP + Citrate + CoA <=> ADP + Orthophosphate + Acetyl-CoA + Oxaloacetate (damyloliticus) | CoA (damyloliticus) + Citrate (damyloliticus) + ATP (damyloliticus) <=> ADP (damyloliticus) + Orthophosphate (damyloliticus) + Oxaloacetate (damyloliticus) + Acetyl-CoA (damyloliticus) | cytoplasmic (damyloliticus) | - | - | -
R05332__cytop_damyloliticus: Acetyl-CoA + alpha-D-Glucosamine 1-phosphate => CoA + N-Acetyl-alpha-D-glucosamine 1-phosphate (damyloliticus) | alpha-D-Glucosamine 1-phosphate (damyloliticus) + Acetyl-CoA (damyloliticus) => CoA (damyloliticus) + N-Acetyl-alpha-D-glucosamine 1-phosphate (damyloliticus) | cytoplasmic (damyloliticus) | - | - | -
R00416__cytop_damyloliticus: UTP + N-Acetyl-alpha-D-glucosamine 1-phosphate <=> Diphosphate + UDP-N-acetyl-alpha-D-glucosamine (damyloliticus) | UTP (damyloliticus) + N-Acetyl-alpha-D-glucosamine 1-phosphate (damyloliticus) <=> Diphosphate (damyloliticus) + UDP-N-acetyl-alpha-D-glucosamine (damyloliticus) | cytoplasmic (damyloliticus) | - | - | -
R01870__cytop_damyloliticus: Orotidine 5'-phosphate + Diphosphate <=> Orotate + 5-Phospho-alpha-D-ribose 1-diphosphate (damyloliticus) | Diphosphate (damyloliticus) + Orotidine 5'-phosphate (damyloliticus) <=> Orotate (damyloliticus) + 5-Phospho-alpha-D-ribose 1-diphosphate (damyloliticus) | cytoplasmic (damyloliticus) | - | - | -
R01869__cytop_damyloliticus: (S)-Dihydroorotate + NAD+ <=> Orotate + H+ + NADH (damyloliticus) | NAD+ (damyloliticus) + (S)-Dihydroorotate (damyloliticus) <=> Orotate (damyloliticus) + NADH (damyloliticus) + H+ (damyloliticus) | cytoplasmic (damyloliticus) | - | - | -
R02235__cytop_damyloliticus: Dihydrofolate + NAD+ <=> Folate + NADH + H+ (damyloliticus) | Dihydrofolate (damyloliticus) + NAD+ (damyloliticus) <=> Folate (damyloliticus) + NADH (damyloliticus) + H+ (damyloliticus) | cytoplasmic (damyloliticus) | - | - | -
R00937__cytop_damyloliticus: Tetrahydrofolate + 2 NAD+ <=> Folate + 2 NADH + 2 H+ (damyloliticus) | Tetrahydrofolate (damyloliticus) + 2 NAD+ (damyloliticus) <=> Folate (damyloliticus) + 2 NADH (damyloliticus) + 2 H+ (damyloliticus) | cytoplasmic (damyloliticus) | - | - | -
R02236__cytop_damyloliticus: Dihydrofolate + NADP+ <=> Folate + NADPH + H+ (damyloliticus) | NADP+ (damyloliticus) + Dihydrofolate (damyloliticus) <=> Folate (damyloliticus) + NADPH (damyloliticus) + H+ (damyloliticus) | cytoplasmic (damyloliticus) | - | - | -
R03012__cytop_damyloliticus: L-Histidinol + NAD+ <=> L-Histidinal + NADH + H+ (damyloliticus) | L-Histidinol (damyloliticus) + NAD+ (damyloliticus) <=> NADH (damyloliticus) + L-Histidinal (damyloliticus) + H+ (damyloliticus) | cytoplasmic (damyloliticus) | - | - | -
R01163__cytop_damyloliticus: L-Histidinal + H2O + NAD+ <=> L-Histidine + NADH + H+ (damyloliticus) | NAD+ (damyloliticus) + H2O (damyloliticus) + L-Histidinal (damyloliticus) <=> L-Histidine (damyloliticus) + NADH (damyloliticus) + H+ (damyloliticus) | cytoplasmic (damyloliticus) | - | - | -
R05679__cytop_damyloliticus: NADH + H+ + Glycerone phosphate <=> sn-Glycerol 1-phosphate + NAD+ (damyloliticus) | NADH (damyloliticus) + H+ (damyloliticus) + Glycerone phosphate (damyloliticus) <=> NAD+ (damyloliticus) + sn-Glycerol 1-phosphate (damyloliticus) | cytoplasmic (damyloliticus) | - | - | -
R05680__cytop_damyloliticus: NADPH + H+ + Glycerone phosphate <=> sn-Glycerol 1-phosphate + NADP+ (damyloliticus) | NADPH (damyloliticus) + H+ (damyloliticus) + Glycerone phosphate (damyloliticus) <=> NADP+ (damyloliticus) + sn-Glycerol 1-phosphate (damyloliticus) | cytoplasmic (damyloliticus) | - | - | -
R04158__cytop_damyloliticus: Geranylgeranyl diphosphate + sn-Glycerol 1-phosphate => Diphosphate + 3-(O-Geranylgeranyl)-sn-glycerol 1-phosphate (damyloliticus) | Geranylgeranyl diphosphate (damyloliticus) + sn-Glycerol 1-phosphate (damyloliticus) => Diphosphate (damyloliticus) + 3-(O-Geranylgeranyl)-sn-glycerol 1-phosphate (damyloliticus) | cytoplasmic (damyloliticus) | - | - | -
R04520__cytop_damyloliticus: Geranylgeranyl diphosphate + 3-(O-Geranylgeranyl)-sn-glycerol 1-phosphate => Diphosphate + 2,3-Bis-O-(geranylgeranyl)glycerol 1-phosphate (damyloliticus) | 3-(O-Geranylgeranyl)-sn-glycerol 1-phosphate (damyloliticus) + Geranylgeranyl diphosphate (damyloliticus) => Diphosphate (damyloliticus) + 2,3-Bis-O-(geranylgeranyl)glycerol 1-phosphate (damyloliticus) | cytoplasmic (damyloliticus) | - | - | -
R08966__cytop_damyloliticus: CTP + 2,3-Bis-O-(geranylgeranyl)glycerol 1-phosphate <=> Diphosphate + CDP-2,3-bis-O-(geranylgeranyl)-sn-glycerol (damyloliticus) | CTP (damyloliticus) + 2,3-Bis-O-(geranylgeranyl)glycerol 1-phosphate (damyloliticus) <=> Diphosphate (damyloliticus) + CDP-2,3-bis-O-(geranylgeranyl)-sn-glycerol (damyloliticus) | cytoplasmic (damyloliticus) | - | - | -
e_Lipid__cytop_damyloliticus: CDP-2,3-bis-O-(geranylgeranyl)-sn-glycerol => e-Lipid (damyloliticus) | CDP-2,3-bis-O-(geranylgeranyl)-sn-glycerol (damyloliticus) => e-Lipid (damyloliticus) | cytoplasmic (damyloliticus) | - | - | -
R01073__cytop_damyloliticus: Anthranilate + 5-Phospho-alpha-D-ribose 1-diphosphate <=> Diphosphate + N-(5-Phospho-D-ribosyl)anthranilate (damyloliticus) | Anthranilate (damyloliticus) + 5-Phospho-alpha-D-ribose 1-diphosphate (damyloliticus) <=> Diphosphate (damyloliticus) + N-(5-Phospho-D-ribosyl)anthranilate (damyloliticus) | cytoplasmic (damyloliticus) | - | - | -
R00289__cytop_damyloliticus: UTP + D-Glucose 1-phosphate <=> Diphosphate + UDP-glucose (damyloliticus) | D-Glucose 1-phosphate (damyloliticus) + UTP (damyloliticus) <=> Diphosphate (damyloliticus) + UDP-glucose (damyloliticus) | cytoplasmic (damyloliticus) | - | - | -
R02142__cytop_damyloliticus: Xanthosine 5'-phosphate + Diphosphate => Xanthine + 5-Phospho-alpha-D-ribose 1-diphosphate (damyloliticus) | Diphosphate (damyloliticus) + Xanthosine 5'-phosphate (damyloliticus) => Xanthine (damyloliticus) + 5-Phospho-alpha-D-ribose 1-diphosphate (damyloliticus) | cytoplasmic (damyloliticus) | - | - | -
R01229__cytop_damyloliticus: Guanine + 5-Phospho-alpha-D-ribose 1-diphosphate => GMP + Diphosphate (damyloliticus) | Guanine (damyloliticus) + 5-Phospho-alpha-D-ribose 1-diphosphate (damyloliticus) => Diphosphate (damyloliticus) + GMP (damyloliticus) | cytoplasmic (damyloliticus) | - | - | -
R00332__cytop_damyloliticus: ATP + GMP <=> ADP + GDP (damyloliticus) | ATP (damyloliticus) + GMP (damyloliticus) <=> ADP (damyloliticus) + GDP (damyloliticus) | cytoplasmic (damyloliticus) | - | - | -
R01227__cytop_damyloliticus: GMP + H2O => Guanosine + Orthophosphate (damyloliticus) | H2O (damyloliticus) + GMP (damyloliticus) => Guanosine (damyloliticus) + Orthophosphate (damyloliticus) | cytoplasmic (damyloliticus) | - | - | -
R02147__cytop_damyloliticus: alpha-D-Ribose 1-phosphate + Guanine <=> Orthophosphate + Guanosine (damyloliticus) | alpha-D-Ribose 1-phosphate (damyloliticus) + Guanine (damyloliticus) <=> Guanosine (damyloliticus) + Orthophosphate (damyloliticus) | cytoplasmic (damyloliticus) | - | - | -
R02323__cytop_damyloliticus: Orthophosphate + Nicotinamide-beta-riboside => H2O + Nicotinamide D-ribonucleotide + H+ (damyloliticus) | Nicotinamide-beta-riboside (damyloliticus) + Orthophosphate (damyloliticus) => Nicotinamide D-ribonucleotide (damyloliticus) + H2O (damyloliticus) + H+ (damyloliticus) | cytoplasmic (damyloliticus) | - | - | -
R01251__cytop_damyloliticus: NADPH + (S)-1-Pyrroline-5-carboxylate + H+ <=> NADP+ + L-Proline (damyloliticus) | NADPH (damyloliticus) + (S)-1-Pyrroline-5-carboxylate (damyloliticus) + H+ (damyloliticus) <=> NADP+ (damyloliticus) + L-Proline (damyloliticus) | cytoplasmic (damyloliticus) | - | - | -
R02291__cytop_damyloliticus: L-Aspartate 4-semialdehyde + Orthophosphate + NADP+ <=> 4-Phospho-L-aspartate + NADPH + H+ (damyloliticus) | NADP+ (damyloliticus) + L-Aspartate 4-semialdehyde (damyloliticus) + Orthophosphate (damyloliticus) <=> NADPH (damyloliticus) + H+ (damyloliticus) + 4-Phospho-L-aspartate (damyloliticus) | cytoplasmic (damyloliticus) | - | - | -
R00480__cytop_damyloliticus: ATP + L-Aspartate <=> ADP + 4-Phospho-L-aspartate (damyloliticus) | L-Aspartate (damyloliticus) + ATP (damyloliticus) <=> ADP (damyloliticus) + 4-Phospho-L-aspartate (damyloliticus) | cytoplasmic (damyloliticus) | - | - | -
R02300__cytop_damyloliticus: H2O + 5,10-Methenyltetrahydrofolate <=> H+ + Folinic acid (damyloliticus) | 5,10-Methenyltetrahydrofolate (damyloliticus) + H2O (damyloliticus) <=> Folinic acid (damyloliticus) + H+ (damyloliticus) | cytoplasmic (damyloliticus) | - | - | -
R03189__cytop_damyloliticus: Folinic acid + L-Glutamate => Tetrahydrofolate + N-Formyl-L-glutamate (damyloliticus) | L-Glutamate (damyloliticus) + Folinic acid (damyloliticus) => Tetrahydrofolate (damyloliticus) + N-Formyl-L-glutamate (damyloliticus) | cytoplasmic (damyloliticus) | - | - | -
R00525__cytop_damyloliticus: N-Formyl-L-glutamate + H2O <=> Formate + L-Glutamate (damyloliticus) | H2O (damyloliticus) + N-Formyl-L-glutamate (damyloliticus) <=> L-Glutamate (damyloliticus) + Formate (damyloliticus) | cytoplasmic (damyloliticus) | - | - | -
R00943__cytop_damyloliticus: Tetrahydrofolate + Formate + ATP <=> ADP + Orthophosphate + 10-Formyltetrahydrofolate (damyloliticus) | Tetrahydrofolate (damyloliticus) + ATP (damyloliticus) + Formate (damyloliticus) <=> ADP (damyloliticus) + Orthophosphate (damyloliticus) + 10-Formyltetrahydrofolate (damyloliticus) | cytoplasmic (damyloliticus) | - | - | -
R01655__cytop_damyloliticus: 10-Formyltetrahydrofolate + H+ <=> H2O + 5,10-Methenyltetrahydrofolate (damyloliticus) | 10-Formyltetrahydrofolate (damyloliticus) + H+ (damyloliticus) <=> 5,10-Methenyltetrahydrofolate (damyloliticus) + H2O (damyloliticus) | cytoplasmic (damyloliticus) | - | - | -
R01220__cytop_damyloliticus: NADPH + 5,10-Methenyltetrahydrofolate <=> NADP+ + 5,10-Methylenetetrahydrofolate (damyloliticus) | NADPH (damyloliticus) + 5,10-Methenyltetrahydrofolate (damyloliticus) <=> 5,10-Methylenetetrahydrofolate (damyloliticus) + NADP+ (damyloliticus) | cytoplasmic (damyloliticus) | - | - | -
R01226__cytop_damyloliticus: 5,10-Methylenetetrahydrofolate + 3-Methyl-2-oxobutanoic acid + H2O <=> Tetrahydrofolate + 2-Dehydropantoate (damyloliticus) | 5,10-Methylenetetrahydrofolate (damyloliticus) + H2O (damyloliticus) + 3-Methyl-2-oxobutanoic acid (damyloliticus) <=> Tetrahydrofolate (damyloliticus) + 2-Dehydropantoate (damyloliticus) | cytoplasmic (damyloliticus) | - | - | -
R02472__cytop_damyloliticus: NADPH + H+ + 2-Dehydropantoate <=> NADP+ + (R)-Pantoate (damyloliticus) | NADPH (damyloliticus) + H+ (damyloliticus) + 2-Dehydropantoate (damyloliticus) <=> NADP+ (damyloliticus) + (R)-Pantoate (damyloliticus) | cytoplasmic (damyloliticus) | - | - | -
R04199__cytop_damyloliticus: 2,3,4,5-Tetrahydrodipicolinate + NADP+ + H2O <=> (2S,4S)-4-Hydroxy-2,3,4,5-tetrahydrodipicolinate + NADPH + H+ (damyloliticus) | NADP+ (damyloliticus) + 2,3,4,5-Tetrahydrodipicolinate (damyloliticus) + H2O (damyloliticus) <=> (2S,4S)-4-Hydroxy-2,3,4,5-tetrahydrodipicolinate (damyloliticus) + NADPH (damyloliticus) + H+ (damyloliticus) | cytoplasmic (damyloliticus) | - | - | -
R02026__cytop_damyloliticus: O-Acetyl-L-homoserine + Thiosulfate + Thioredoxin + H+ => L-Homocysteine + Sulfite + Thioredoxin disulfide + Acetate (damyloliticus) | Thiosulfate (damyloliticus) + Thioredoxin (damyloliticus) + H+ (damyloliticus) + O-Acetyl-L-homoserine (damyloliticus) => Acetate (damyloliticus) + L-Homocysteine (damyloliticus) + Sulfite (damyloliticus) + Thioredoxin disulfide (damyloliticus) | cytoplasmic (damyloliticus) | - | - | -
R00710__cytop_damyloliticus: Acetaldehyde + NAD+ + H2O <=> Acetate + NADH + H+ (damyloliticus) | NAD+ (damyloliticus) + H2O (damyloliticus) + Acetaldehyde (damyloliticus) <=> Acetate (damyloliticus) + NADH (damyloliticus) + H+ (damyloliticus) | cytoplasmic (damyloliticus) | - | - | -
R00229__cytop_damyloliticus: ATP + Acetate + CoA <=> ADP + Acetyl-CoA + Orthophosphate (damyloliticus) | Acetate (damyloliticus) + CoA (damyloliticus) + ATP (damyloliticus) <=> ADP (damyloliticus) + Orthophosphate (damyloliticus) + Acetyl-CoA (damyloliticus) | cytoplasmic (damyloliticus) | - | - | -
R01776__cytop_damyloliticus: Acetyl-CoA + L-Homoserine => CoA + O-Acetyl-L-homoserine (damyloliticus) | L-Homoserine (damyloliticus) + Acetyl-CoA (damyloliticus) => CoA (damyloliticus) + O-Acetyl-L-homoserine (damyloliticus) | cytoplasmic (damyloliticus) | - | - | -
R01199__cytop_damyloliticus: 2 Oxidized ferredoxin + 2-Oxobutanoate + CoA => 2 Reduced ferredoxin + Propanoyl-CoA + CO2 + 2 H+ (damyloliticus) | 2-Oxobutanoate (damyloliticus) + CoA (damyloliticus) + 2 Oxidized ferredoxin (damyloliticus) => Propanoyl-CoA (damyloliticus) + 2 Reduced ferredoxin (damyloliticus) + CO2 (damyloliticus) + 2 H+ (damyloliticus) | cytoplasmic (damyloliticus) | - | - | -
R06613__cytop_damyloliticus: 5,10-Methylenetetrahydrofolate + dUMP + NADPH + H+ <=> Tetrahydrofolate + dTMP + NADP+ (damyloliticus) | 5,10-Methylenetetrahydrofolate (damyloliticus) + dUMP (damyloliticus) + NADPH (damyloliticus) + H+ (damyloliticus) <=> dTMP (damyloliticus) + Tetrahydrofolate (damyloliticus) + NADP+ (damyloliticus) | cytoplasmic (damyloliticus) | - | - | -
R02094__cytop_damyloliticus: ATP + dTMP <=> ADP + dTDP (damyloliticus) | dTMP (damyloliticus) + ATP (damyloliticus) <=> ADP (damyloliticus) + dTDP (damyloliticus) | cytoplasmic (damyloliticus) | - | - | -
R02093__cytop_damyloliticus: ATP + dTDP <=> ADP + dTTP (damyloliticus) | ATP (damyloliticus) + dTDP (damyloliticus) <=> dTTP (damyloliticus) + ADP (damyloliticus) | cytoplasmic (damyloliticus) | - | - | -
R04440__cytop_damyloliticus: (R)-2,3-Dihydroxy-3-methylbutanoate + NADP+ <=> 3-Hydroxy-3-methyl-2-oxobutanoic acid + NADPH + H+ (damyloliticus) | NADP+ (damyloliticus) + (R)-2,3-Dihydroxy-3-methylbutanoate (damyloliticus) <=> NADPH (damyloliticus) + 3-Hydroxy-3-methyl-2-oxobutanoic acid (damyloliticus) + H+ (damyloliticus) | cytoplasmic (damyloliticus) | - | - | -
R05071__cytop_damyloliticus: (S)-2-Acetolactate <=> 3-Hydroxy-3-methyl-2-oxobutanoic acid (damyloliticus) | (S)-2-Acetolactate (damyloliticus) <=> 3-Hydroxy-3-methyl-2-oxobutanoic acid (damyloliticus) | cytoplasmic (damyloliticus) | - | - | -
R01388__cytop_damyloliticus: D-Glycerate + NAD+ <=> Hydroxypyruvate + NADH + H+ (damyloliticus) | NAD+ (damyloliticus) + D-Glycerate (damyloliticus) <=> NADH (damyloliticus) + Hydroxypyruvate (damyloliticus) + H+ (damyloliticus) | cytoplasmic (damyloliticus) | - | - | -
R01859__cytop_damyloliticus: ATP + H+ + Propanoyl-CoA + HCO3- => Orthophosphate + ADP + (S)-Methylmalonyl-CoA (damyloliticus) | Propanoyl-CoA (damyloliticus) + ATP (damyloliticus) + HCO3- (damyloliticus) + H+ (damyloliticus) => ADP (damyloliticus) + Orthophosphate (damyloliticus) + (S)-Methylmalonyl-CoA (damyloliticus) | cytoplasmic (damyloliticus) | - | - | -
R02765__cytop_damyloliticus: (R)-Methylmalonyl-CoA <=> (S)-Methylmalonyl-CoA (damyloliticus) | (R)-Methylmalonyl-CoA (damyloliticus) <=> (S)-Methylmalonyl-CoA (damyloliticus) | cytoplasmic (damyloliticus) | - | - | -
R09771__cytop_damyloliticus: D-glycero-alpha-D-manno-Heptose 1,7-bisphosphate + H2O <=> D-glycero-alpha-D-manno-Heptose 1-phosphate + Orthophosphate (damyloliticus) | H2O (damyloliticus) + D-glycero-alpha-D-manno-Heptose 1,7-bisphosphate (damyloliticus) <=> D-glycero-alpha-D-manno-Heptose 1-phosphate (damyloliticus) + Orthophosphate (damyloliticus) | cytoplasmic (damyloliticus) | - | - | -
R09772__cytop_damyloliticus: D-glycero-alpha-D-manno-Heptose 1-phosphate + GTP <=> GDP-D-glycero-alpha-D-manno-heptose + Diphosphate (damyloliticus) | D-glycero-alpha-D-manno-Heptose 1-phosphate (damyloliticus) + GTP (damyloliticus) <=> Diphosphate (damyloliticus) + GDP-D-glycero-alpha-D-manno-heptose (damyloliticus) | cytoplasmic (damyloliticus) | - | - | -
e_Carbohydrate__cytop_damyloliticus: 0.3 Starch + 0.7 UDP-N-acetyl-D-galactosamine + 0.5 GDP-D-glycero-alpha-D-manno-heptose => e-Carbohydrate (damyloliticus) | 0.6992 UDP-N-acetyl-D-galactosamine (damyloliticus) + 0.4712 GDP-D-glycero-alpha-D-manno-heptose (damyloliticus) + 0.3192 Starch (damyloliticus) => e-Carbohydrate (damyloliticus) | cytoplasmic (damyloliticus) | - | - | -
R03223__cytop_damyloliticus: H+ + 4-Amino-5-hydroxymethyl-2-methylpyrimidine diphosphate + 4-Methyl-5-(2-phosphooxyethyl)thiazole <=> Diphosphate + Thiamin monophosphate (damyloliticus) | 4-Amino-5-hydroxymethyl-2-methylpyrimidine diphosphate (damyloliticus) + H+ (damyloliticus) + 4-Methyl-5-(2-phosphooxyethyl)thiazole (damyloliticus) <=> Diphosphate (damyloliticus) + Thiamin monophosphate (damyloliticus) | cytoplasmic (damyloliticus) | - | - | -
R00004__cytop_damyloliticus: Diphosphate + H2O => 2 Orthophosphate (damyloliticus) | Diphosphate (damyloliticus) + H2O (damyloliticus) => 2 Orthophosphate (damyloliticus) | cytoplasmic (damyloliticus) | - | - | -
R01969__cytop_damyloliticus: Guanine + 2-Deoxy-D-ribose 1-phosphate <=> Deoxyguanosine + Orthophosphate (damyloliticus) | 2-Deoxy-D-ribose 1-phosphate (damyloliticus) + Guanine (damyloliticus) <=> Orthophosphate (damyloliticus) + Deoxyguanosine (damyloliticus) | cytoplasmic (damyloliticus) | - | - | -
R01061__cytop_damyloliticus: D-Glyceraldehyde 3-phosphate + Orthophosphate + NAD+ <=> 3-Phospho-D-glyceroyl phosphate + NADH + H+ (damyloliticus) | D-Glyceraldehyde 3-phosphate (damyloliticus) + Orthophosphate (damyloliticus) + NAD+ (damyloliticus) <=> 3-Phospho-D-glyceroyl phosphate (damyloliticus) + NADH (damyloliticus) + H+ (damyloliticus) | cytoplasmic (damyloliticus) | - | - | -
R01512__cytop_damyloliticus: ATP + 3-Phospho-D-glycerate <=> ADP + 3-Phospho-D-glyceroyl phosphate (damyloliticus) | ATP (damyloliticus) + 3-Phospho-D-glycerate (damyloliticus) <=> 3-Phospho-D-glyceroyl phosphate (damyloliticus) + ADP (damyloliticus) | cytoplasmic (damyloliticus) | - | - | -
R01063__cytop_damyloliticus: D-Glyceraldehyde 3-phosphate + Orthophosphate + NADP+ <=> 3-Phospho-D-glyceroyl phosphate + NADPH + H+ (damyloliticus) | D-Glyceraldehyde 3-phosphate (damyloliticus) + NADP+ (damyloliticus) + Orthophosphate (damyloliticus) <=> 3-Phospho-D-glyceroyl phosphate (damyloliticus) + NADPH (damyloliticus) + H+ (damyloliticus) | cytoplasmic (damyloliticus) | - | - | -
R00754__cytop_damyloliticus: Ethanol + NAD+ <=> Acetaldehyde + NADH + H+ (damyloliticus) | Ethanol (damyloliticus) + NAD+ (damyloliticus) <=> NADH (damyloliticus) + Acetaldehyde (damyloliticus) + H+ (damyloliticus) | cytoplasmic (damyloliticus) | - | - | -
R01066__cytop_damyloliticus: Acetaldehyde + D-Glyceraldehyde 3-phosphate <=> 2-Deoxy-D-ribose 5-phosphate (damyloliticus) | D-Glyceraldehyde 3-phosphate (damyloliticus) + Acetaldehyde (damyloliticus) <=> 2-Deoxy-D-ribose 5-phosphate (damyloliticus) | cytoplasmic (damyloliticus) | - | - | -
R08557__cytop_damyloliticus: Choline + NAD+ <=> Betaine aldehyde + NADH + H+ (damyloliticus) | Choline (damyloliticus) + NAD+ (damyloliticus) <=> Betaine aldehyde (damyloliticus) + NADH (damyloliticus) + H+ (damyloliticus) | cytoplasmic (damyloliticus) | - | - | -
R08558__cytop_damyloliticus: Choline + NADP+ <=> Betaine aldehyde + NADPH + H+ (damyloliticus) | NADP+ (damyloliticus) + Choline (damyloliticus) <=> NADPH (damyloliticus) + Betaine aldehyde (damyloliticus) + H+ (damyloliticus) | cytoplasmic (damyloliticus) | - | - | -
R00344__cytop_damyloliticus: ATP + Pyruvate + H+ + HCO3- => Orthophosphate + ADP + Oxaloacetate (damyloliticus) | ATP (damyloliticus) + HCO3- (damyloliticus) + Pyruvate (damyloliticus) + H+ (damyloliticus) => ADP (damyloliticus) + Orthophosphate (damyloliticus) + Oxaloacetate (damyloliticus) | cytoplasmic (damyloliticus) | - | - | -
R00726__cytop_damyloliticus: ITP + Oxaloacetate => IDP + Phosphoenolpyruvate + CO2 (damyloliticus) | ITP (damyloliticus) + Oxaloacetate (damyloliticus) => Phosphoenolpyruvate (damyloliticus) + CO2 (damyloliticus) + IDP (damyloliticus) | cytoplasmic (damyloliticus) | - | - | -
R00724__cytop_damyloliticus: ITP + Pyruvate <=> IDP + Phosphoenolpyruvate (damyloliticus) | ITP (damyloliticus) + Pyruvate (damyloliticus) <=> Phosphoenolpyruvate (damyloliticus) + IDP (damyloliticus) | cytoplasmic (damyloliticus) | - | - | -
R00345__cytop_damyloliticus: H2O + CO2 + Phosphoenolpyruvate => Orthophosphate + Oxaloacetate (damyloliticus) | Phosphoenolpyruvate (damyloliticus) + CO2 (damyloliticus) + H2O (damyloliticus) => Orthophosphate (damyloliticus) + Oxaloacetate (damyloliticus) | cytoplasmic (damyloliticus) | - | - | -
R00431__cytop_damyloliticus: GTP + Oxaloacetate <=> GDP + Phosphoenolpyruvate + CO2 (damyloliticus) | GTP (damyloliticus) + Oxaloacetate (damyloliticus) <=> Phosphoenolpyruvate (damyloliticus) + CO2 (damyloliticus) + GDP (damyloliticus) | cytoplasmic (damyloliticus) | - | - | -
R03460__cytop_damyloliticus: Phosphoenolpyruvate + Shikimate 3-phosphate => Orthophosphate + 5-O-(1-Carboxyvinyl)-3-phosphoshikimate (damyloliticus) | Phosphoenolpyruvate (damyloliticus) + Shikimate 3-phosphate (damyloliticus) => 5-O-(1-Carboxyvinyl)-3-phosphoshikimate (damyloliticus) + Orthophosphate (damyloliticus) | cytoplasmic (damyloliticus) | - | - | -
R01714__cytop_damyloliticus: 5-O-(1-Carboxyvinyl)-3-phosphoshikimate => Chorismate + Orthophosphate (damyloliticus) | 5-O-(1-Carboxyvinyl)-3-phosphoshikimate (damyloliticus) => Orthophosphate (damyloliticus) + Chorismate (damyloliticus) | cytoplasmic (damyloliticus) | - | - | -
R00985__cytop_damyloliticus: Chorismate + Ammonia => Anthranilate + Pyruvate + H2O (damyloliticus) | Ammonia (damyloliticus) + Chorismate (damyloliticus) => Anthranilate (damyloliticus) + H2O (damyloliticus) + Pyruvate (damyloliticus) | cytoplasmic (damyloliticus) | - | - | -
R08648__cytop_damyloliticus: Pyruvate + 2-Oxobutanoate <=> (S)-2-Aceto-2-hydroxybutanoate + CO2 (damyloliticus) | 2-Oxobutanoate (damyloliticus) + Pyruvate (damyloliticus) <=> (S)-2-Aceto-2-hydroxybutanoate (damyloliticus) + CO2 (damyloliticus) | cytoplasmic (damyloliticus) | - | - | -
R05069__cytop_damyloliticus: (S)-2-Aceto-2-hydroxybutanoate <=> (R)-3-Hydroxy-3-methyl-2-oxopentanoate (damyloliticus) | (S)-2-Aceto-2-hydroxybutanoate (damyloliticus) <=> (R)-3-Hydroxy-3-methyl-2-oxopentanoate (damyloliticus) | cytoplasmic (damyloliticus) | - | - | -
R05068__cytop_damyloliticus: NADPH + H+ + (R)-3-Hydroxy-3-methyl-2-oxopentanoate <=> NADP+ + (R)-2,3-Dihydroxy-3-methylpentanoate (damyloliticus) | NADPH (damyloliticus) + (R)-3-Hydroxy-3-methyl-2-oxopentanoate (damyloliticus) + H+ (damyloliticus) <=> NADP+ (damyloliticus) + (R)-2,3-Dihydroxy-3-methylpentanoate (damyloliticus) | cytoplasmic (damyloliticus) | - | - | -
R05070__cytop_damyloliticus: (R)-2,3-Dihydroxy-3-methylpentanoate => H2O + (S)-3-Methyl-2-oxopentanoic acid (damyloliticus) | (R)-2,3-Dihydroxy-3-methylpentanoate (damyloliticus) => (S)-3-Methyl-2-oxopentanoic acid (damyloliticus) + H2O (damyloliticus) | cytoplasmic (damyloliticus) | - | - | -
R02199__cytop_damyloliticus: L-Glutamate + (S)-3-Methyl-2-oxopentanoic acid <=> 2-Oxoglutarate + L-Isoleucine (damyloliticus) | (S)-3-Methyl-2-oxopentanoic acid (damyloliticus) + L-Glutamate (damyloliticus) <=> L-Isoleucine (damyloliticus) + 2-Oxoglutarate (damyloliticus) | cytoplasmic (damyloliticus) | - | - | -
R07396__cytop_damyloliticus: 4-Methylthio-2-oxobutanoic acid + L-Glutamate <=> L-Methionine + 2-Oxoglutarate (damyloliticus) | 4-Methylthio-2-oxobutanoic acid (damyloliticus) + L-Glutamate (damyloliticus) <=> L-Methionine (damyloliticus) + 2-Oxoglutarate (damyloliticus) | cytoplasmic (damyloliticus) | - | - | -
R00694__cytop_damyloliticus: L-Glutamate + Phenylpyruvate <=> 2-Oxoglutarate + L-Phenylalanine (damyloliticus) | Phenylpyruvate (damyloliticus) + L-Glutamate (damyloliticus) <=> L-Phenylalanine (damyloliticus) + 2-Oxoglutarate (damyloliticus) | cytoplasmic (damyloliticus) | - | - | -
R04173__cytop_damyloliticus: O-Phospho-L-serine + 2-Oxoglutarate <=> 3-Phosphonooxypyruvate + L-Glutamate (damyloliticus) | O-Phospho-L-serine (damyloliticus) + 2-Oxoglutarate (damyloliticus) <=> 3-Phosphonooxypyruvate (damyloliticus) + L-Glutamate (damyloliticus) | cytoplasmic (damyloliticus) | - | - | -
R01513__cytop_damyloliticus: 3-Phospho-D-glycerate + NAD+ <=> 3-Phosphonooxypyruvate + NADH + H+ (damyloliticus) | NAD+ (damyloliticus) + 3-Phospho-D-glycerate (damyloliticus) <=> 3-Phosphonooxypyruvate (damyloliticus) + NADH (damyloliticus) + H+ (damyloliticus) | cytoplasmic (damyloliticus) | - | - | -
R02260__cytop_damyloliticus: (S)-Lactaldehyde + NADP+ <=> Methylglyoxal + NADPH + H+ (damyloliticus) | NADP+ (damyloliticus) + (S)-Lactaldehyde (damyloliticus) <=> Methylglyoxal (damyloliticus) + NADPH (damyloliticus) + H+ (damyloliticus) | cytoplasmic (damyloliticus) | - | - | -
R00137__cytop_damyloliticus: ATP + Nicotinamide D-ribonucleotide + H+ => NAD+ + Diphosphate (damyloliticus) | Nicotinamide D-ribonucleotide (damyloliticus) + ATP (damyloliticus) + H+ (damyloliticus) => Diphosphate (damyloliticus) + NAD+ (damyloliticus) | cytoplasmic (damyloliticus) | - | - | -
R00709__cytop_damyloliticus: Isocitrate + NAD+ => 2-Oxoglutarate + CO2 + NADH + H+ (damyloliticus) | Isocitrate (damyloliticus) + NAD+ (damyloliticus) => CO2 (damyloliticus) + NADH (damyloliticus) + 2-Oxoglutarate (damyloliticus) + H+ (damyloliticus) | cytoplasmic (damyloliticus) | - | - | -
R03243__cytop_damyloliticus: L-Histidinol phosphate + 2-Oxoglutarate <=> 3-(Imidazol-4-yl)-2-oxopropyl phosphate + L-Glutamate (damyloliticus) | L-Histidinol phosphate (damyloliticus) + 2-Oxoglutarate (damyloliticus) <=> 3-(Imidazol-4-yl)-2-oxopropyl phosphate (damyloliticus) + L-Glutamate (damyloliticus) | cytoplasmic (damyloliticus) | - | - | -
R00253__cytop_damyloliticus: ATP + L-Glutamate + Ammonia => ADP + Orthophosphate + L-Glutamine (damyloliticus) | Ammonia (damyloliticus) + ATP (damyloliticus) + L-Glutamate (damyloliticus) => L-Glutamine (damyloliticus) + ADP (damyloliticus) + Orthophosphate (damyloliticus) | cytoplasmic (damyloliticus) | - | - | -
R00768__cytop_damyloliticus: L-Glutamine + D-Fructose 6-phosphate <=> L-Glutamate + D-Glucosamine 6-phosphate (damyloliticus) | L-Glutamine (damyloliticus) + D-Fructose 6-phosphate (damyloliticus) <=> D-Glucosamine 6-phosphate (damyloliticus) + L-Glutamate (damyloliticus) | cytoplasmic (damyloliticus) | - | - | -
R02060__cytop_damyloliticus: alpha-D-Glucosamine 1-phosphate <=> D-Glucosamine 6-phosphate (damyloliticus) | alpha-D-Glucosamine 1-phosphate (damyloliticus) <=> D-Glucosamine 6-phosphate (damyloliticus) | cytoplasmic (damyloliticus) | - | - | -
R00894__cytop_damyloliticus: ATP + L-Glutamate + L-Cysteine => ADP + Orthophosphate + gamma-L-Glutamyl-L-cysteine (damyloliticus) | L-Cysteine (damyloliticus) + ATP (damyloliticus) + L-Glutamate (damyloliticus) => ADP (damyloliticus) + gamma-L-Glutamyl-L-cysteine (damyloliticus) + Orthophosphate (damyloliticus) | cytoplasmic (damyloliticus) | - | - | -
R00497__cytop_damyloliticus: ATP + gamma-L-Glutamyl-L-cysteine + Glycine => ADP + Orthophosphate + Glutathione (damyloliticus) | Glycine (damyloliticus) + gamma-L-Glutamyl-L-cysteine (damyloliticus) + ATP (damyloliticus) => ADP (damyloliticus) + Orthophosphate (damyloliticus) + Glutathione (damyloliticus) | cytoplasmic (damyloliticus) | - | - | -
R00115__cytop_damyloliticus: 2 Glutathione + NADP+ <=> Glutathione disulfide + NADPH + H+ (damyloliticus) | NADP+ (damyloliticus) + 2 Glutathione (damyloliticus) <=> NADPH (damyloliticus) + Glutathione disulfide (damyloliticus) + H+ (damyloliticus) | cytoplasmic (damyloliticus) | - | - | -
R01875__cytop_damyloliticus: Thiosulfate + 2 Glutathione + H+ <=> Sulfite + Glutathione disulfide + Hydrogen sulfide (damyloliticus) | Thiosulfate (damyloliticus) + 2 Glutathione (damyloliticus) + H+ (damyloliticus) <=> Glutathione disulfide (damyloliticus) + Sulfite (damyloliticus) + Hydrogen sulfide (damyloliticus) | cytoplasmic (damyloliticus) | - | - | -
R00897__cytop_damyloliticus: O-Acetyl-L-serine + Hydrogen sulfide => L-Cysteine + Acetate (damyloliticus) | O-Acetyl-L-serine (damyloliticus) + Hydrogen sulfide (damyloliticus) => L-Cysteine (damyloliticus) + Acetate (damyloliticus) | cytoplasmic (damyloliticus) | - | - | -
R04231__cytop_damyloliticus: CTP + D-4'-Phosphopantothenate + L-Cysteine => CMP + Diphosphate + (R)-4'-Phosphopantothenoyl-L-cysteine (damyloliticus) | L-Cysteine (damyloliticus) + CTP (damyloliticus) + D-4'-Phosphopantothenate (damyloliticus) => Diphosphate (damyloliticus) + CMP (damyloliticus) + (R)-4'-Phosphopantothenoyl-L-cysteine (damyloliticus) | cytoplasmic (damyloliticus) | - | - | -
R04391__cytop_damyloliticus: ADP + (R)-4'-Phosphopantothenoyl-L-cysteine <=> ATP + N-((R)-Pantothenoyl)-L-cysteine (damyloliticus) | ADP (damyloliticus) + (R)-4'-Phosphopantothenoyl-L-cysteine (damyloliticus) <=> ATP (damyloliticus) + N-((R)-Pantothenoyl)-L-cysteine (damyloliticus) | cytoplasmic (damyloliticus) | - | - | -